Cell wall biosynthesis in Lactobacillus vaginalis ATCC 49540
Subsystem of AGORA2 Lactobacillus vaginalis ATCC 49540, a genome-scale metabolic model of Lactobacillus vaginalis ATCC 49540, version 2.01. It holds 59 reactions and 25 genes.
Reactions are grouped by the subsystem they have in other AGORA2 strains.

1. R07384 (CDPEAS)
   CMP + 2 H+ + Plasmenylethanolamine ⇌ 1-Alkenyl-2-acylglycerol + CDP-ethanolamine(1-)  (cytoplasm)
   Genes: g.2018.peg.1105
   MetaNetX MNXR17268

2. CDP-glycerol polyglycerophosphate glycerophosphotransferase (CDPGLYCGPT)
   N-Acetyl-beta-D-mannosaminyl-1,4-N-acetyl-D- glucosaminyldiphosphoundecaprenol + 45 CDPglycerol ⇌ 45 CMP + 45 H+ + Prenol-45n teichoic acid  (cytoplasm)
   MetaNetX MNXR28650

3. D-alanine-polyphosphoribitol ligase (ALAPGPL)
   45 D-alanine + 45 ATP + Prenol-45n teichoic acid → 45 AMP + 45 H2O + 45 Diphosphate + Prenol-45n teichoic acid-alanine substituted  (cytoplasm)
   Genes: g.2018.peg.199 and g.2018.peg.964 and g.2018.peg.65 and g.2018.peg.105
   MetaNetX MNXR28649

4. Teichoic acid D-alanine substituted export (TECAAE)
   Peptidoglycan polymer (n-1 subunits) + Prenol-45n teichoic acid-alanine substituted ⇌ glycerol teichoic acid (n=45), linked, D-ala substituted + Undecaprenyl phosphate  (cytoplasm)
   MetaNetX MNXR28654

5. UDP-N-acetylglucosamine:undecaprenylphosphate N-acetylglucosamine -1-phosphate transferase (ACGAMT), EC 2.7.8.33
   UDP-N-acetyl-alpha-D-glucosamine(2-) + Undecaprenyl phosphate → UMP + Undecaprenyl diphospho N-acetyl-glucosamine  (cytoplasm)
   MetaNetX MNXR81467

6. Minor teichoic acid synthesis (n=30) (TECA4S)
   H2O + 30 UDP-N-acetyl-D-galactosamine(2-) + 30 UDPglucose ⇌ minor teichoic acid (acetylgalactosamine glucose phosphate, n=30) + 30 UDP + 30 UMP  (cytoplasm)
   MetaNetX MNXR84311

7. phospho-N-acetylmuramoyl-pentapeptide-transferase (gamma-glutamate) (PAPPT2), EC 2.7.8.13
   UDP-N-acetylmuramoyl-L-alanyl-gamma-D-glutamyl-L-lysyl-D-alanyl-D-alanine + Undecaprenyl phosphate → Undecaprenyl-diphospho-N-acetylmuramoyl-L-alanyl-gamma-D-glutamyl-L-lysyl-D-alanyl-D-alanine + UMP  (cytoplasm)
   Genes: g.2018.peg.1105
   MetaNetX MNXR55822

8. UDP-N-acetylglucosamine-N-acetylmuramyl-(pentapeptide)pyrophosphoryl-undecaprenol N-acetylglucosamine transferase (UAGPT2), EC 2.4.1.227
   Undecaprenyl-diphospho-N-acetylmuramoyl-L-alanyl-gamma-D-glutamyl-L-lysyl-D-alanyl-D-alanine + UDP-N-acetyl-alpha-D-glucosamine(2-) → H+ + Undecaprenyl-diphospho-N-acetylmuramoyl-(N-acetylglucosamine)-L-alanyl-gamma-D-glutamyl-L-lysyl-D-alanyl-D-alanine + UDP  (cytoplasm)
   Genes: g.2018.peg.1070
   MetaNetX MNXR55984

9. glutamine synthetase (uaaGgla) (GLNSP2), EC 6.3.1.2
   ATP + Ammonium + Undecaprenyl-diphospho-N-acetylmuramoyl-(N-acetylglucosamine)-L-alanyl-gamma-D-glutamyl-L-lysyl-D-alanyl-D-alanine → ADP + H+ + phosphate + Undecaprenyl-diphospho-N-acetylmuramoyl-(N-acetylglucosamine)-L-alanyl-D-isoglutaminyl-L-lysyl-D-alanyl-D-alanine  (cytoplasm)
   Genes: g.2018.peg.23
   MetaNetX MNXR83020

10. phospho-N-acetylmuramoyl-pentapeptide-transferase (meso-2,6-diaminopimelate) (PAPPT3), EC 2.7.8.13
   Undecaprenyl phosphate + UDP-N-acetylmuramoyl-L-alanyl-D-glutamyl-meso-2,6-diaminopimeloyl-D-alanyl-D-alanine → Undecaprenyl-diphospho-N-acetylmuramoyl-L-alanyl-D-glutamyl-meso-2,6-diaminopimeloyl-D-alanyl-D-alanine + UMP  (cytoplasm)
   Genes: g.2018.peg.1105
   MetaNetX MNXR4101

11. UDP-N-acetylglucosamine-N-acetylmuramyl-(pentapeptide)pyrophosphoryl-undecaprenol N-acetylglucosamine transferase (UAGPT3), EC 2.4.1.227
   UDP-N-acetyl-alpha-D-glucosamine(2-) + Undecaprenyl-diphospho-N-acetylmuramoyl-L-alanyl-D-glutamyl-meso-2,6-diaminopimeloyl-D-alanyl-D-alanine → H+ + Undecaprenyl-diphospho-N-acetylmuramoyl-(N-acetylglucosamine)-L-ala-D-glu-meso-2,6-diaminopimeloyl-D-ala-D-ala + UDP  (cytoplasm)
   Genes: g.2018.peg.1070
   MetaNetX MNXR55985

12. glutamine synthetase (uaagmda) (GLNSP3), EC 6.3.1.2
   ATP + Ammonium + Undecaprenyl-diphospho-N-acetylmuramoyl-(N-acetylglucosamine)-L-ala-D-glu-meso-2,6-diaminopimeloyl-D-ala-D-ala → ADP + H+ + phosphate + Undecaprenyl-diphospho-N-acetylmuramoyl-(N-acetylglucosamine)-L-alanyl-D-glutaminyl-meso-2,6-diaminopimeloyl-D-alanyl-D-alanine  (cytoplasm)
   Genes: g.2018.peg.23
   MetaNetX MNXR83021

13. Peptidoglycan subunit synthesis (PEPGLY)
   Peptidoglycan polymer (n-1 subunits) + H+ + Undecaprenyl-diphospho-N-acetylmuramoyl-(N-acetylglucosamine)-L-ala-D-glu-meso-2,6-diaminopimeloyl-D-ala-D-ala → Peptidoglycan polymer (n subunits) + CO2 + Undecaprenyl diphosphate  (cytoplasm)
   Genes: g.2018.peg.596 or g.2018.peg.1476
   MetaNetX MNXR67415

14. undecaprenyl-diphosphatase (UDCPDP), EC 3.6.1.27
   H2O + Undecaprenyl diphosphate → H+ + phosphate + Undecaprenyl phosphate  (cytoplasm)
   MetaNetX MNXR55989

15. Teichoic acid glucose substituted export (TECAGE)
   Peptidoglycan polymer (n-1 subunits) + Prenol-45n teichoic acid-glucose substituted ⇌ glycerol teichoic acid (n=45), linked, glucose substituted + Undecaprenyl phosphate  (cytoplasm)
   MetaNetX MNXR28653

16. Teichoic acid unsubstituted export (TECAUE)
   Peptidoglycan polymer (n-1 subunits) + Prenol-45n teichoic acid ⇌ glycerol teichoic acid (n=45), linked, unsubstituted + Undecaprenyl phosphate  (cytoplasm)
   MetaNetX MNXR28652

17. Polyglycerol-phosphate alpha-glucosyltransferase (PGPGT)
   Prenol-45n teichoic acid + 45 UDPglucose ⇌ 45 H+ + Prenol-45n teichoic acid-glucose substituted + 45 UDP  (cytoplasm)
   Genes: g.2018.peg.294 or g.2018.peg.326 or g.2018.peg.978
   MetaNetX MNXR80491

18. Ethanolamine ammonia-lyase (ETHAAL), EC 4.3.1.7
   Ethanolamine → Acetaldehyde + Ammonium  (cytoplasm)
   Genes: g.2018.peg.971 or g.2018.peg.292
   Rhea 15316; KEGG R00749; MetaNetX MNXR97968

19. glucosamine-1-phosphate N-acetyltransferase (G1PACT), EC 2.3.1.157
   Acetyl-CoA + D-Glucosamine 1-phosphate → N-Acetyl-D-glucosamine 1-phosphate + CoA + H+  (cytoplasm)
   Genes: 525366.3.1585_5_4.peg
   MetaNetX MNXR2417

20. glutamine synthetase (uaaAgld) (GLNSP1), EC 6.3.1.2
   ATP + Ammonium + Undecaprenyl-diphospho-N-acetylmuramoyl-(N-acetylglucosamine)-L-alanyl-D-glutamyl-L-lysyl-D-alanyl-D-alanine → ADP + H+ + phosphate + Undecaprenyl-diphospho-N-acetylmuramoyl-(N-acetylglucosamine)-L-alanyl-D-glutaminyl-L-lysyl-D-alanyl-D-alanine  (cytoplasm)
   Genes: g.2018.peg.23
   MetaNetX MNXR83019

21. Hexadecanoyl(palmitoyl)-glycerol-3-phosphate O-acyltransferase (HDG3PACT)
   Glycerol 3-phosphate + fa6coa,Iso-C16:0 CoA Isohexadecanoyl-CoA ⇌ 1-hexadecanoyl-sn-glycerol 3-phosphate + CoA  (cytoplasm)
   Genes: g.2018.peg.794 and g.2018.peg.1603
   MetaNetX MNXR80496

22. isoheptadecanoyl-UDP-glucosyltransferase (monoglucosyl) (IHDUDPMG)
   1,2-Diisoheptadecanoyl-sn-glycerol + UDPglucose ⇌ H+ + Monoglucosyl-1,2 diisoheptadecanoylglycerol + UDP  (cytoplasm)
   MetaNetX MNXR80528

23. isoheptadecanoyl-UDP-glucosyltransferase (diglucosyl) (IHDUDPG)
   Monoglucosyl-1,2 diisoheptadecanoylglycerol + UDPglucose ⇌ Diglucosyl-1,2 diisoheptadecanoylglycerol + H+ + UDP  (cytoplasm)
   MetaNetX MNXR80519

24. isoheptadecanoyl-lipoteichoic acid synthesis (n=24), linked, unsubstituted (TECA1SI17), EC 2.7.8.12
   24 CDPglycerol + Diglucosyl-1,2 diisoheptadecanoylglycerol ⇌ 24 CMP + 24 H+ + Isoheptadecanoyllipoteichoic acid (n=24), linked, unsubstituted  (cytoplasm)
   MetaNetX MNXR28749

25. Isoheptadecanoyl-lipoteichoic acid synthesis n=24 linked glucose substituted (TECA2SI17)
   Isoheptadecanoyllipoteichoic acid (n=24), linked, unsubstituted + 24 UDPglucose ⇌ 24 H+ + Isoheptadecanoyllipoteichoic acid (n=24), linked, glucose substituted + 24 UDP  (cytoplasm)
   Genes: g.2018.peg.326 or g.2018.peg.294 or g.2018.peg.978
   MetaNetX MNXR80537

26. Isoheptadecanoyl-lipoteichoic acid synthesis n=24 unlinked D-alanine substituted (TECA3SI17)
   24 D-alanine + 24 ATP + Isoheptadecanoyllipoteichoic acid (n=24), linked, unsubstituted → 24 AMP + 24 H2O + Isoheptadecanoyllipoteichoic acid (n=24), linked, D-alanine substituted + 24 Diphosphate  (cytoplasm)
   Genes: g.2018.peg.199
   MetaNetX MNXR28776

27. isoheptadecanoyl-lipoteichoic acid synthesis (n=24), linked, N-acetylglucosamine substituted (TECA5SI17), EC 2.7.8.-
   Isoheptadecanoyllipoteichoic acid (n=24), linked, unsubstituted + 24 UDP-N-acetyl-alpha-D-glucosamine(2-) ⇌ 24 H+ + Isoheptadecanoyllipoteichoic acid (n=24), linked, N-acetyl-D-glucosamine + 24 UDP  (cytoplasm)
   MetaNetX MNXR67457

28. phosphoglucosamine mutase (PGAMT), EC 5.4.2.10
   D-Glucosamine 1-phosphate ⇌ D-Glucosamine 6-phosphate  (cytoplasm)
   Genes: 525366.3.1362_3.peg or 525366.3.1393_3.peg
   MetaNetX MNXR4183

29. Stearoyl-glycerol-3-phosphate O-acyltransferase (SGAT)
   Glycerol 3-phosphate + Stearoyl-CoA (n-C18:0CoA) → 1-octadecanoyl-sn-glycerol 3-phosphate + CoA  (cytoplasm)
   Genes: g.2018.peg.794 and g.2018.peg.1603
   MetaNetX MNXR92341

30. Stearoyl-UDP-glucosyltransferase monoglucosyl (SUDPMGT)
   1,2-Diacyl-sn-glycerol (dioctadecanoyl, n-C18:0) + UDPglucose → H+ + Monoglucosyl-1,2 distearoylglycerol + UDP  (cytoplasm)
   MetaNetX MNXR94335

31. Stearoyl-UDP-glucosyltransferase diglucosyl (SUDPDGT)
   Monoglucosyl-1,2 distearoylglycerol + UDPglucose → Diglucosyl-1,2 distearoylglycerol + H+ + UDP  (cytoplasm)
   MetaNetX MNXR80518

32. stearoyl-lipoteichoic acid synthesis (n=24), linked, unsubstituted (TECA1S180), EC 2.7.8.12
   24 CDPglycerol + Diglucosyl-1,2 distearoylglycerol ⇌ 24 CMP + 24 H+ + Stearoyllipoteichoic acid (n=24), linked, unsubstituted  (cytoplasm)
   MetaNetX MNXR28748

33. Stearoyl-lipoteichoic acsd synthesis n=24 linked glucose substituted (TECA2S180)
   Stearoyllipoteichoic acid (n=24), linked, unsubstituted + 24 UDPglucose ⇌ 24 H+ + Stearoyllipoteichoic acid (n=24), linked, glucose substituted + 24 UDP  (cytoplasm)
   Genes: g.2018.peg.326 or g.2018.peg.294 or g.2018.peg.978
   MetaNetX MNXR80536

34. Stearoyl-lipoteichoic acid synthesis n=24 unlinked D-alanine substituted (TECA3S180)
   24 D-alanine + 24 ATP + Stearoyllipoteichoic acid (n=24), linked, unsubstituted → 24 AMP + 24 H2O + 24 Diphosphate + Stearoyllipoteichoic acid (n=24), linked, D-alanine substituted  (cytoplasm)
   Genes: g.2018.peg.199
   MetaNetX MNXR28775

35. stearoyl-lipoteichoic acid synthesis (n=24), linked, N-acetylglucosamine substituted (TECA5S180), EC 2.7.8.-
   Stearoyllipoteichoic acid (n=24), linked, unsubstituted + 24 UDP-N-acetyl-alpha-D-glucosamine(2-) ⇌ 24 H+ + Stearoyllipoteichoic acid (n=24), linked, N-acetyl-D-glucosamine + 24 UDP  (cytoplasm)
   MetaNetX MNXR67456

36. Tetradecanoyl-CoA(myristoyl)-glycerol-3-phosphate O-acyltransferase (TDG3PACT)
   Glycerol 3-phosphate + Tetradecanoyl-CoA (n-C14:0CoA) ⇌ 1-tetradecanoyl-sn-glycerol 3-phosphate + CoA  (cytoplasm)
   Genes: g.2018.peg.794 and g.2018.peg.1603
   MetaNetX MNXR28660

37. anteisoheptadecanoyl-lipoteichoic acid synthesis (n=24), linked, unsubstituted (TECA1SAI17), EC 2.7.8.12
   24 CDPglycerol + Diglucosyl-1,2 dianteisoheptadecanoylglycerol ⇌ Anteisoheptadecanoyllipoteichoic acid (n=24), linked, unsubstituted + 24 CMP + 24 H+  (cytoplasm)
   MetaNetX MNXR28750

38. Anteisoheptadecanoyl-lipoteichoic acid synthesis n=24 linked glucose substituted (TECA2SAI17)
   Anteisoheptadecanoyllipoteichoic acid (n=24), linked, unsubstituted + 24 UDPglucose ⇌ Anteisoheptadecanoyllipoteichoic acid (n=24), linked, glucose substituted + 24 H+ + 24 UDP  (cytoplasm)
   Genes: g.2018.peg.294 or g.2018.peg.326 or g.2018.peg.978
   MetaNetX MNXR80538

39. Anteisoheptadecanoyl-lipoteichoic acid synthesis n=24 unlinked D-alanine substituted (TECA3SAI17)
   Anteisoheptadecanoyllipoteichoic acid (n=24), linked, unsubstituted + 24 D-alanine + 24 ATP → Anteisoheptadecanoyllipoteichoic acid (n=24), linked, D-alanine substituted + 24 AMP + 24 H2O + 24 Diphosphate  (cytoplasm)
   Genes: g.2018.peg.199
   MetaNetX MNXR28777

40. anteisoheptadecanoyl-lipoteichoic acid synthesis (n=24), linked, N-acetylglucosamine substituted (TECA5SAI17), EC 2.7.8.-
   Anteisoheptadecanoyllipoteichoic acid (n=24), linked, unsubstituted + 24 UDP-N-acetyl-alpha-D-glucosamine(2-) ⇌ Anteisoheptadecanoyllipoteichoic acid (n=24), linked, N-acetyl-D-glucosamine + 24 H+ + 24 UDP  (cytoplasm)
   MetaNetX MNXR67458

41. Myristoyl-lipoteichoic acid synthesis n=24 linked glucose substituted (TECA2S140)
   Myristoyllipoteichoic acid (n=24), linked, unsubstituted + 24 UDPglucose ⇌ 24 H+ + Myristoyllipoteichoic acid (n=24), linked, glucose substituted + 24 UDP  (cytoplasm)
   Genes: g.2018.peg.294 or g.2018.peg.326 or g.2018.peg.978
   MetaNetX MNXR80535

42. Palmitoyl-lipoteichoic acid synthesis n=24 linked glucose substituted (TECA2S160)
   Palmitoyllipoteichoic acid (n=24), linked, unsubstituted + 24 UDPglucose ⇌ 24 H+ + Palmitoyllipoteichoic acid (n=24), linked, glucose substituted + 24 UDP  (cytoplasm)
   Genes: g.2018.peg.978 or g.2018.peg.326 or g.2018.peg.294
   MetaNetX MNXR80534

43. Anteisopentadecanoyl-lipoteichoic acid synthesis n=24 linked glucose substituted (TECA2SAI15)
   Anteisopentadecanoyllipoteichoic acid (n=24), linked, unsubstituted + 24 UDPglucose ⇌ Anteisopentadecanoyllipoteichoic acid (n=24), linked, glucose substituted + 24 H+ + 24 UDP  (cytoplasm)
   Genes: g.2018.peg.978 or g.2018.peg.326 or g.2018.peg.294
   MetaNetX MNXR80541

44. Isotetradecanoyl-lipoteichoic acid synthesis n=24 linked glucose substituted (TECA2SI14)
   Isotetradecanoyllipoteichoic acid (n=24), linked, unsubstituted + 24 UDPglucose ⇌ 24 H+ + Isotetradecanoyllipoteichoic acid (n=24), linked, glucose substituted + 24 UDP  (cytoplasm)
   Genes: g.2018.peg.978 or g.2018.peg.294 or g.2018.peg.326
   MetaNetX MNXR80539

45. Isopentadecanoyl-lipoteichoic acid synthesis n=24 linked glucose substituted (TECA2SI15)
   Isopentadecanoyllipoteichoic acid (n=24), linked, unsubstituted + 24 UDPglucose ⇌ 24 H+ + Isopentadecanoyllipoteichoic acid (n=24), linked, glucose substituted + 24 UDP  (cytoplasm)
   Genes: g.2018.peg.294 or g.2018.peg.326 or g.2018.peg.978
   MetaNetX MNXR80540

46. Isohexadecanoyl-lipoteichoic acid synthesis n=24 linked glucose substituted (TECA2SI16)
   Isohexadecanoyllipoteichoic acid (n=24), linked, unsubstituted + 24 UDPglucose ⇌ 24 H+ + Isohexadecanoyllipoteichoic acid (n=24), linked, glucose substituted + 24 UDP  (cytoplasm)
   Genes: g.2018.peg.978 or g.2018.peg.326 or g.2018.peg.294
   MetaNetX MNXR80542

47. Myristoyl-lipoteichoic acid synthesis n=24 unlinked D-alanine substituted (TECA3S140)
   24 D-alanine + 24 ATP + Myristoyllipoteichoic acid (n=24), linked, unsubstituted → 24 AMP + 24 H2O + Myristoyllipoteichoic acid (n=24), linked, D-alanine substituted + 24 Diphosphate  (cytoplasm)
   Genes: g.2018.peg.199
   MetaNetX MNXR94336

48. Palmitoyl-lipoteichoic acid synthesis n=24 unlinked D-alanine substituted (TECA3S160)
   24 D-alanine + 24 ATP + Palmitoyllipoteichoic acid (n=24), linked, unsubstituted → 24 AMP + 24 H2O + Palmitoyllipoteichoic acid (n=24), linked, D-alanine substituted + 24 Diphosphate  (cytoplasm)
   Genes: g.2018.peg.199
   MetaNetX MNXR28773

49. Anteisopentadecanoyl-lipoteichoic acid synthesis n=24 unlinked D-alanine substituted (TECA3SAI15)
   Anteisopentadecanoyllipoteichoic acid (n=24), linked, unsubstituted + 24 D-alanine + 24 ATP → Anteisopentadecanoyllipoteichoic acid (n=24), linked, D-alanine substituted + 24 AMP + 24 H2O + 24 Diphosphate  (cytoplasm)
   Genes: g.2018.peg.199
   MetaNetX MNXR80543

50. Isotetradecanoyl-lipoteichoic acid synthesis n=24 unlinked D-alanine substituted (TECA3SI14)
   24 D-alanine + 24 ATP + Isotetradecanoyllipoteichoic acid (n=24), linked, unsubstituted → 24 AMP + 24 H2O + Isotetradecanoyllipoteichoic acid (n=24), linked, D-alanine substituted + 24 Diphosphate  (cytoplasm)
   Genes: g.2018.peg.199
   MetaNetX MNXR28778

51. Isopentadecanoyl-lipoteichoic acid synthesis n=24 unlinked D-alanine substituted (TECA3SI15)
   24 D-alanine + 24 ATP + Isopentadecanoyllipoteichoic acid (n=24), linked, unsubstituted → 24 AMP + 24 H2O + Isopentadecanoyllipoteichoic acid (n=24), linked, D-alanine substituted + 24 Diphosphate  (cytoplasm)
   Genes: g.2018.peg.199
   MetaNetX MNXR28779

52. Isohexadecanoyl-lipoteichoic acid synthesis n=24 unlinked D-alanine substituted (TECA3SI16)
   24 D-alanine + 24 ATP + Isohexadecanoyllipoteichoic acid (n=24), linked, unsubstituted → 24 AMP + 24 H2O + Isohexadecanoyllipoteichoic acid (n=24), linked, D-alanine substituted + 24 Diphosphate  (cytoplasm)
   Genes: g.2018.peg.199
   MetaNetX MNXR28781

53. UDP-N-acetylenolpyruvoylglucosamine reductase (UAPGR), EC 1.1.1.158
   H+ + NADPH + UDP-N-acetyl-3-O-(1-carboxyvinyl)-D-glucosamine → NADP+ + UDP-N-acetylmuramate  (cytoplasm)
   Genes: g.2018.peg.989
   MetaNetX MNXR55988

54. UDP-N-acetylmuramoyl-L-alanine synthetase (UAMAS), EC 6.3.2.8
   L-alanine + ATP + UDP-N-acetylmuramate → ADP + H+ + phosphate + UDP-N-acetylmuramoyl-L-alanine  (cytoplasm)
   Genes: g.2018.peg.499
   MetaNetX MNXR55986

55. UDP-N-acetylmuramoyl-L-alanyl-D-glutamate synthetase (UAMAGS), EC 6.3.2.9
   ATP + D-Glutamate + UDP-N-acetylmuramoyl-L-alanine → ADP + H+ + phosphate + UDP-N-acetylmuramoyl-L-alanyl-D-glutamate  (cytoplasm)
   Genes: g.2018.peg.1158
   MetaNetX MNXR5205

56. UDP-N-acetylmuramoyl-L-alanyl-D-glutamyl-meso-2,6-diaminopimelate synthetase (UAAGDS), EC 6.3.2.13
   meso-2,6-Diaminoheptanedioate + ATP + UDP-N-acetylmuramoyl-L-alanyl-D-glutamate → ADP + H+ + phosphate + UDP-N-acetylmuramoyl-L-alanyl-D-gamma-glutamyl-meso-2,6-diaminopimelate  (cytoplasm)
   MetaNetX MNXR5186

57. UDP-N-acetylmuramoyl-L-alanyl-D-glutamyl-meso-2,6-diaminopimeloyl-D-alanyl-D-alanine synthetase (UGMDDS), EC 6.3.2.15
   D-Alanyl-D-alanine + ATP + UDP-N-acetylmuramoyl-L-alanyl-D-gamma-glutamyl-meso-2,6-diaminopimelate → ADP + H+ + phosphate + UDP-N-acetylmuramoyl-L-alanyl-D-glutamyl-meso-2,6-diaminopimeloyl-D-alanyl-D-alanine  (cytoplasm)
   Genes: g.2018.peg.997
   MetaNetX MNXR5251

58. Undecaprenyl diphosphate synthase (UDCPDPS), EC 2.5.1.31
   Farnesyl diphosphate + 8 Isopentenyl diphosphate → 8 Diphosphate + Undecaprenyl diphosphate  (cytoplasm)
   Genes: g.2018.peg.1108
   MetaNetX MNXR55990

59. URFGTT, EC 2.1.1.-
   2-Octaprenyl-6-methoxy-1,4-benzoquinone + S-Adenosyl-L-methionine → 2-Octaprenyl-3-methyl-6-methoxy-1,4-benzoquinone + S-Adenosyl-L-homocysteine + H+  (cytoplasm)
   Genes: 525366.3.1052_13.peg
   MetaNetX MNXR56039

Genes: g.2018.peg.199, g.2018.peg.964, g.2018.peg.65, g.2018.peg.105, g.2018.peg.1105, g.2018.peg.971, g.2018.peg.292, 525366.3.1585_5_4.peg, g.2018.peg.23, g.2018.peg.794, g.2018.peg.1603, g.2018.peg.596, g.2018.peg.1476, 525366.3.1362_3.peg, 525366.3.1393_3.peg, g.2018.peg.294, g.2018.peg.326, g.2018.peg.978, g.2018.peg.1070, g.2018.peg.1158, g.2018.peg.499, g.2018.peg.989, g.2018.peg.1108, g.2018.peg.997, 525366.3.1052_13.peg